# Cardiolipin Biosynthesis CL(i-12:0/i-18:0/a-15:0/i-13:0) (SMP0053044, PW053952)

Organism: Homo sapiens
Category: Disease

## Summary
Cardiolipin (CL) is an important component of the inner mitochondrial membrane where it constitutes about 20% of the total lipid composition. It is essential for the optimal function of numerous enzymes that are involved in mitochondrial energy metabolism. (Wikipedia) Cardiolipin biosynthesis occurs mainly in the mitochondria, but there also exists an alternative synthesis route for CDP-diacylglycerol that takes place in the endoplasmic reticulum. This second route may supplement this pathway. All membrane-localized enzymes are coloured dark green in the image. First, dihydroxyacetone phosphate (or glycerone phosphate) from glycolysis is used by the cytosolic enzyme glycerol-3-phosphate dehydrogenase [NAD(+)] to synthesize sn-glycerol 3-phosphate. Second, the mitochondrial outer membrane enzyme glycerol-3-phosphate acyltransferase esterifies an acyl-group to the sn-1 position of sn-glycerol 3-phosphate to form 1-acyl-sn-glycerol 3-phosphate (lysophosphatidic acid or LPA). Third, the enzyme 1-acyl-sn-glycerol-3-phosphate acyltransferase converts LPA into phosphatidic acid (PA or 1,2-diacyl-sn-glycerol 3-phosphate) by esterifying an acyl-group to the sn-2 position of the glycerol backbone. PA is then transferred to the inner mitochondrial membrane to continue cardiolipin synthesis. Fourth, magnesium-dependent phosphatidate cytidylyltransferase catalyzes the conversion of PA into CDP-diacylglycerol. Fifth, CDP-diacylglycerol--glycerol-3-phosphate 3-phosphatidyltransferase synthesizes phosphatidylglycerophosphate (PGP). Sixth, phosphatidylglycerophosphatase and protein-tyrosine phosphatase dephosphorylates PGP to form phosphatidylglycerol (PG). Last, cardiolipin synthase catalyzes the synthesis of cardiolipin by transferring a phosphatidyl group from a second CDP-diacylglycerol to PG. It requires a divalent metal cation cofactor. Newly synthesized cardiolipins undergo remodeling, a process carried out by the enzyme tafazzin. A mutated tafazzin gene disrupts this post-synthetic remodeling and causes Barth syndrome (BTHS), an X-linked human disease (PMID: 16973164). BTHS patients seem to lack acyl specificity and consequently, many potential cardiolipin species can exist (PMID: 16226238).

## Reactions and transport
1. NADH + Dihydroxyacetone phosphate + Hydrogen Ion => NAD + Glycerol 3-phosphate; catalyst: Glycerol-3-phosphate dehydrogenase [NAD(+)], cytoplasmic (GPD1)
2. Isododecanoyl-CoA + Glycerol 3-phosphate => Coenzyme A + LPA(i-12:0/0:0); catalyst: Glycerol-3-phosphate acyltransferase 1, mitochondrial (GPAM)
3. LPA(i-12:0/0:0) + Isooctadecanoyl-CoA => Coenzyme A + PA(i-12:0/i-18:0); catalyst: 1-acyl-sn-glycerol-3-phosphate acyltransferase epsilon (AGPAT5)
4. Cytidine triphosphate + PA(i-12:0/i-18:0) => CDP-DG(i-12:0/i-18:0) + Pyrophosphate; catalyst: Phosphatidate cytidylyltransferase 2 (CDS2); EC 2.7.7.41
5. CDP-DG(i-12:0/i-18:0) + Glycerol 3-phosphate => Cytidine monophosphate + PGP(i-12:0/i-18:0); catalyst: CDP-diacylglycerol--glycerol-3-phosphate 3-phosphatidyltransferase, mitochondrial (PGS1); EC 2.7.8.5
6. Water + PGP(i-12:0/i-18:0) => PG(i-12:0/i-18:0) + Phosphate; catalyst: Phosphatidylglycerophosphatase and protein-tyrosine phosphatase 1 (PTPMT1)
7. CDP-DG(a-15:0/i-13:0) + PG(i-12:0/i-18:0) => Cytidine monophosphate + CL(i-12:0/i-18:0/a-15:0/i-13:0); catalyst: Cardiolipin synthase (CRLS1)

## Linked pathways
Glycolysis via Dihydroxyacetone phosphate

## Proteins
Phosphatidate cytidylyltransferase 2 (CDS2, O95674); Cardiolipin synthase (CRLS1, Q9UJA2); CDP-diacylglycerol--glycerol-3-phosphate 3-phosphatidyltransferase, mitochondrial (PGS1, Q32NB8); Glycerol-3-phosphate acyltransferase 1, mitochondrial (GPAM, Q9HCL2); Glycerol-3-phosphate dehydrogenase [NAD(+)], cytoplasmic (GPD1, P21695); Phosphatidylglycerophosphatase and protein-tyrosine phosphatase 1 (PTPMT1, Q8WUK0); 1-acyl-sn-glycerol-3-phosphate acyltransferase epsilon (AGPAT5, Q9NUQ2)

## Metabolites
CDP-DG(a-15:0/i-13:0); CDP-DG(i-12:0/i-18:0); CL(i-12:0/i-18:0/a-15:0/i-13:0); Coenzyme A; Cytidine monophosphate; Cytidine triphosphate; Dihydroxyacetone phosphate; Glycerol 3-phosphate; Hydrogen Ion; Isododecanoyl-CoA; Isooctadecanoyl-CoA; LPA(i-12:0/0:0); NAD; NADH; PA(i-12:0/i-18:0); PG(i-12:0/i-18:0); PGP(i-12:0/i-18:0); Phosphate; Pyrophosphate; Water

## References
PMID 16678169, PMID 21173190, PMID 22409430, PMID 18238778, PMID 16460752, PMID 24549054, PMID 7772607, PMID 14702039, PMID 17974005